One subsystem of 85962.8 (emmamglass/PATHGENN), a genome-scale metabolic model of Helicobacter pylori 26695: 3 reactions and 3 genes.
The model file names no subsystems; reactions are grouped by the subsystem or pathway that their identifiers have in BiGG, VMH, KEGG or MetaCyc, so a group may be only a fragment of its pathway.
Identifiers like mhw:ACT01_07725 are KEGG genes, often of other species, which seem to stand in for this genome's matching genes.

reaction | equation | compartment | EC | gene rule | PMID
Phosphatidylglycerol:Membrane-Derived-Oligosaccharide-D-Glucose Glycerophosphotransferase | Diglucosyl-diacylglycerol + Phosphatidylglycerol <=> Glycerophosphoglycoglycerolipid + 1,2-Diacyl-sn-glycerol | cytosol | 2.7.8.20 | mhw:ACT01_07725 | -
UDPglucose:1,2-diacylglycerol 3-D-glucosyltransferase | UDP-glucose + 1,2-Diacyl-sn-glycerol <=> Glcbeta1->3acyl2Gro + UDP | cytosol | 2.4.1.157, 2.4.1.336 | ocy:OSSY52_22400 | -
ATP:1,2-diacylglycerol 3-phosphotransferase | ATP + 1,2-Diacyl-sn-glycerol <=> ADP + H+ + 1,2-diacyl-sn-glycerol 3-phosphate | cytosol | 2.7.1.107 | hpy:HP0700 | -

Genes: mhw:ACT01_07725, ocy:OSSY52_22400, hpy:HP0700

Subsystem: Glycerolipid metabolism